One subsystem of AGORA2 Bacteroides sp 3 1 33FAA, a genome-scale metabolic model of Bacteroides sp 3 1 33FAA, version 2.01: 15 reactions and 14 genes.

1. L-aspartate oxidase, EC 1.4.3.16
   L-aspartate + H2O + O2 -> Hydrogen peroxide + Ammonium + Oxaloacetate  (cytosol)
   Genes: 457391.3.peg.1972

2. L-aspartate oxidase, EC 1.4.3.16
   L-aspartate + O2 -> Hydrogen peroxide + H+ + Iminoaspartate  (cytosol)
   Genes: 457391.3.1972.peg

3. quinolinate synthase, EC 4.1.99.-
   Dihydroxyacetone phosphate + Iminoaspartate -> 2 H2O + phosphate + quinolinate(2-)  (cytosol)
   Genes: 457391.3.1926.peg

4. Nicotinate-Nucleotide Diphosphorylase (Carboxylating), EC 2.4.2.19
   2 H+ + 5-Phospho-alpha-D-ribose 1-diphosphate + quinolinate(2-) -> CO2 + Nicotinate D-ribonucleotide + Diphosphate  (cytosol)
   Genes: 457391.3.743.peg

5. Nicotinate-Nucleotide Adenylyltransferase, EC 2.7.7.1, 2.7.7.18
   ATP + H+ + Nicotinate D-ribonucleotide -> Deamino-NAD+ + Diphosphate  (cytosol)
   Genes: 457391.3.4351.peg

6. NAD synthase (nh3), EC 6.3.1.5, 6.3.5.1
   ATP + Deamino-NAD+ + Ammonium -> AMP + H+ + NAD+ + Diphosphate  (cytosol)
   Genes: 457391.3.753.peg

7. NAD Synthase (Glutamine-Hydrolysing), EC 6.3.5.1
   ATP + Deamino-NAD+ + L-glutamine + H2O -> AMP + L-glutamate + H+ + NAD+ + Diphosphate  (cytosol)
   Genes: 457391.3.peg.753

8. Nicotinate-nucleotide dimethylbenzimidazole phosphoribosyltransferase, EC 2.4.2.21
   5,6-Dimethylbenzimidazole + Nicotinate D-ribonucleotide -> N1-(5-Phospho-alpha-D-ribosyl)-5,6-dimethylbenzimidazole + H+ + Nicotinate  (cytosol)
   Genes: 457391.3.peg.2931

9. nucleotide phosphatase, EC 2.4.2.1
   H+ + Nicotinate + alpha-D-Ribose 1-phosphate <-> Nicotinate D-ribonucleoside + phosphate  (cytosol)
   Genes: 457391.3.peg.4159 or 457391.3.peg.4408

10. Nicotinate D-Ribonucleoside Kinase, EC 2.7.1.173
   ATP + Nicotinate D-ribonucleoside -> ADP + H+ + Nicotinate D-ribonucleotide  (cytosol)

11. Nicotinate D-Ribonucleotide Phosphohydrolase, EC 3.1.3.-, 3.1.3.5
   H2O + Nicotinate D-ribonucleotide -> Nicotinate D-ribonucleoside + phosphate  (cytosol)
   Genes: (457391.3.peg.1243 and 457391.3.peg.1244) or 457391.3.peg.293

12. L-aspartate oxidase, EC 1.4.3.16
   L-aspartate + FMN -> Reduced FMN + H+ + Iminoaspartate  (cytosol)
   Genes: 457391.3.peg.1972

13. NAD Kinase, EC 2.7.1.23
   ATP + NAD+ -> ADP + H+ + NADP+  (cytosol)
   Genes: 457391.3.peg.3555

14. NAD kinase (dTTP), EC 2.7.1.23
   dTTP + NAD+ -> dTDP + H+ + NADP+  (cytosol)
   Genes: 457391.3.peg.3555

15. Purine-Nucleoside Phosphorylase, EC 2.4.2.-, 2.4.2.1
   phosphate + N-Ribosylnicotinamide <-> H+ + Nicotinamide + alpha-D-Ribose 1-phosphate  (cytosol)
   Genes: 457391.3.peg.4159 or 457391.3.peg.4408

Subsystem: NAD metabolism